One subsystem of Path2Models BMID000000140500, a genome-scale metabolic model of Bacillus cereus var. anthracis (strain CI): 4 reactions and 16 genes.
The model assigns no subsystems; reactions are grouped by the KEGG pathway of their KEGG reaction, so a group may be only a fragment of its pathway. Arrows are two-way because the pipeline did not curate directions.

reaction | equation | compartment | EC | gene rule | PMID
D-alanine:D-alanine ligase (ADP-forming) | H(+) + D-alanyl-D-alanine + ADP + phosphate <=> 2 D-alanine zwitterion + ATP | intracellular | 6.3.2.4 | BACI_c02750 or BACI_c25890 or MetaCyc_GHO7_268_MONOMER or MetaCyc_GHO7_2534_MONOMER | -
D-Alanine:2-oxoglutarate aminotransferase | pyruvate + D-glutamate <=> D-alanine zwitterion + 2-oxoglutarate | intracellular | 2.6.1.21 | BACI_c22110 or BACI_c52240 or MetaCyc_GHO7_2161_MONOMER or MetaCyc_GHO7_5118_MONOMER | -
alanine racemase | D-alanine zwitterion <=> L-alanine zwitterion | intracellular | 5.1.1.1 | BACI_c02820 or BACI_c20400 or MetaCyc_GHO7_275_MONOMER or MetaCyc_GHO7_1993_MONOMER | -
D-Alanine:poly(ribitol phosphate) ligase (AMP-forming) | H(+) + diphosphate(3-) + AMP + O-D-alanyl-poly(ribitol phosphate) <=> D-alanine zwitterion + poly(ribitol phosphate) + ATP | intracellular | 6.1.1.13 | BACI_c14070 or BACI_c14090 or MetaCyc_GHO7_1378_MONOMER or MetaCyc_GHO7_1380_MONOMER | -

Genes: BACI_c02750, BACI_c25890, MetaCyc_GHO7_268_MONOMER, MetaCyc_GHO7_2534_MONOMER, BACI_c22110, BACI_c52240, MetaCyc_GHO7_2161_MONOMER, MetaCyc_GHO7_5118_MONOMER, BACI_c02820, BACI_c20400, MetaCyc_GHO7_275_MONOMER, MetaCyc_GHO7_1993_MONOMER, BACI_c14070, BACI_c14090, MetaCyc_GHO7_1378_MONOMER, MetaCyc_GHO7_1380_MONOMER

Subsystem: D-Alanine metabolism